One subsystem of Peptostreptococcus_stomatis_DSM_17678 (opencobra/cobratoolbox), a genome-scale metabolic model of Peptostreptococcus stomatis DSM 17678: 4 reactions and 1 gene.

1. acetyl-CoA C-acetyltransferase, EC 2.3.1.9
   2 Acetyl-CoA <-> CoA + Acetoacetyl-CoA  (cytosol)

2. tryptophan synthase (indoleglycerol phosphate), EC 4.2.1.20
   L-serine + C-(3-Indolyl)-glycerol 3-phosphate -> H2O + Glyceraldehyde 3-phosphate + L-tryptophan  (cytosol)
   Genes: g.2602.peg.370

3. (1S,2R)-1-C-(indol-3-yl)glycerol 3-phosphate
   C-(3-Indolyl)-glycerol 3-phosphate <-> Glyceraldehyde 3-phosphate + Indole  (cytosol)
   Genes: g.2602.peg.370

4. Tryptophan synthase (indole), reversible
   L-serine + Indole <-> H2O + L-tryptophan  (cytosol)
   Genes: g.2602.peg.370

Subsystem: Tryptophan metabolism